One subsystem of Lactobacillus agilis strain UMNLA5 (Tjmoutinho/Lactobacillus), a genome-scale metabolic model of Ligilactobacillus agilis: 8 reactions and 10 genes.
The model file names no subsystems; reactions are grouped by the subsystem or pathway that their identifiers have in BiGG, VMH, KEGG or MetaCyc, so a group may be only a fragment of its pathway.

1. (S)-2-Methyl-3-oxopropanoyl-CoA:pyruvate carboxyltransferase, EC 2.1.3.1
   Pyruvate + D-methylmalonyl-CoA <-> Oxaloacetate + Propionyl-CoA  (cytosol)
   Genes: 1601_._10_._peg_._984

2. Malonyl-CoA:pyruvate carboxytransferase, EC 2.1.3.1
   Pyruvate + Malonyl-CoA <-> Acetyl-CoA + Oxaloacetate  (cytosol)
   Genes: 1601_._10_._peg_._984

3. propanoyl-CoA:formate C-propanoyltransferase, EC 2.3.1.-, 2.3.1.54
   CoA + 2-Oxobutyrate <-> Formate + Propionyl-CoA  (cytosol)
   Genes: 1601_._10_._peg_._1151

4. propanoyl-CoA:phosphate propanoyltransferase, EC 2.3.1.-, 2.3.1.222, 2.3.1.8
   Phosphate + Propionyl-CoA <-> CoA + Propionyl phosphate  (cytosol)
   Genes: 1601_._10_._peg_._906

5. ATP:propanoate phosphotransferase, EC 2.7.2.1, 2.7.2.15
   ATP + Propionate <-> ADP + Propionyl phosphate  (cytosol)
   Genes: 1601_._10_._peg_._46 or 1601_._10_._peg_._788 or 1601_._10_._peg_._827

6. 3-oxopropanoate:NADP+ oxidoreductase (CoA-malonylating), EC 1.2.1.-, 1.2.1.18, 1.2.1.75
   NADP + CoA + 3-Oxopropanoate <-> NADPH + H+ + Malonyl-CoA  (cytosol)
   Genes: 1601_._10_._peg_._1567

7. (S)-Methylmalonyl-CoA hydrolase, EC 3.1.2.17
   H2O + D-methylmalonyl-CoA <-> CoA + H+ + Methylmalonate  (cytosol)
   Genes: 1601_._10_._peg_._726

8. 2-Hydroxybutyrate:NAD+ oxidoreductase, EC 1.1.1.27
   NAD + 2-Hydroxybutyrate <-> NADH + H+ + 2-Oxobutyrate  (cytosol)
   Genes: 1601_._10_._peg_._1919 or 1601_._10_._peg_._67

Subsystem: Propanoate metabolism